A KEGG organism pathway
Organism: Pantoea piersonii (Prokaryotes > Bacteria > Enterobacteria > Pantoea)
The steps and any description are KEGG's general ones. This genome's genes are matched to them by orthology.

Reaction sequence 1:
Step 1: beta-D-Glucose 6-phosphate => D-Glucono-1,5-lactone 6-phosphate. beta-D-Glucose 6-phosphate + NADP+ <=> D-Glucono-1,5-lactone 6-phosphate + NADPH + H+ (R02736, EC 1.1.1.363, 1.1.1.49). Catalysed by glucose-6-phosphate 1-dehydrogenase: zwf (N5580_07405). Alternatively: beta-D-Glucose 6-phosphate + NAD+ <=> D-Glucono-1,5-lactone 6-phosphate + NADH + H+ (R10907, EC 1.1.1.363). Catalysed by glucose-6-phosphate 1-dehydrogenase: zwf.
Step 2: D-Glucono-1,5-lactone 6-phosphate => 6-Phospho-D-gluconate. D-Glucono-1,5-lactone 6-phosphate + H2O <=> 6-Phospho-D-gluconate (R02035, EC 3.1.1.31). Catalysed by 6-phosphogluconolactonase: N5580_08315, N5580_09195, pgl (N5580_12265).
Step 3: 6-Phospho-D-gluconate => D-Ribulose 5-phosphate. 6-Phospho-D-gluconate + NADP+ <=> D-Ribulose 5-phosphate + CO2 + NADPH + H+ (R01528, EC 1.1.1.44). Catalysed by 6-phosphogluconate dehydrogenase: gndA (N5580_06200). Alternatively: 6-Phospho-D-gluconate + NAD+ <=> D-Ribulose 5-phosphate + CO2 + NADH + H+ (R10221, EC 1.1.1.343). Catalysed by 6-phosphogluconate dehydrogenase: gndA.
Step 4: D-Ribulose 5-phosphate <=> D-Xylulose 5-phosphate (R01529, EC 5.1.3.1). Catalysed by ribulose-phosphate 3-epimerase: rpe (N5580_01255).
Step 5: From the product of step 3: D-Ribulose 5-phosphate <=> D-Ribose 5-phosphate. D-Ribose 5-phosphate <=> D-Ribulose 5-phosphate (R01056, EC 5.3.1.6). Catalysed by ribose 5-phosphate isomerase A: rpiA (N5580_03335).
Step 6: D-Ribose 5-phosphate + D-Xylulose 5-phosphate <=> Sedoheptulose 7-phosphate + D-Glyceraldehyde 3-phosphate. Sedoheptulose 7-phosphate + D-Glyceraldehyde 3-phosphate <=> D-Ribose 5-phosphate + D-Xylulose 5-phosphate (R01641, EC 2.2.1.1). Catalysed by transketolase: tkt (N5580_03290), tkt (N5580_04710), N5580_09115, N5580_09120, N5580_10335, N5580_10340, N5580_19825, N5580_19830.
Step 7: Sedoheptulose 7-phosphate + D-Glyceraldehyde 3-phosphate <=> D-Erythrose 4-phosphate + D-Fructose 6-phosphate (R08575, EC 2.2.1.2). Catalysed by transaldolase: tal (N5580_04715), tal (N5580_15490).
Step 8: D-Erythrose 4-phosphate + D-Xylulose 5-phosphate <=> D-Fructose 6-phosphate + D-Glyceraldehyde 3-phosphate. D-Fructose 6-phosphate + D-Glyceraldehyde 3-phosphate <=> D-Erythrose 4-phosphate + D-Xylulose 5-phosphate (R01067, EC 2.2.1.1). Catalysed by transketolase: tkt, N5580_09115, N5580_09120, N5580_10335, N5580_10340, N5580_19825, N5580_19830.
Step 9: D-Fructose 6-phosphate <=> alpha-D-Glucose 6-phosphate. alpha-D-Glucose 6-phosphate <=> D-Fructose 6-phosphate (R13199, EC 5.3.1.9). Catalysed by glucose-6-phosphate isomerase: pgi (N5580_16935).
Step 10: alpha-D-Glucose 6-phosphate <=> beta-D-Glucose 6-phosphate (R02739, EC 5.3.1.9). Catalysed by glucose-6-phosphate isomerase: pgi.

Reaction sequence 2:
Step 1: alpha-D-Glucose => alpha-D-Glucose 6-phosphate. ATP + alpha-D-Glucose <=> ADP + alpha-D-Glucose 6-phosphate (R01786, EC 2.7.1.2). Catalysed by glucokinase: glk (N5580_04945).
Step 2: alpha-D-Glucose 6-phosphate <=> D-Fructose 6-phosphate. Reaction R13199 (pgi), as in step 9 of reaction sequence 1.
Step 3: D-Fructose 6-phosphate => D-Fructose 1,6-bisphosphate. ATP + D-Fructose 6-phosphate <=> ADP + D-Fructose 1,6-bisphosphate (R00756, EC 2.7.1.11). Catalysed by 6-phosphofructokinase 1: N5580_09295, pfkA (N5580_17780).
Step 4: D-Fructose 1,6-bisphosphate <=> Glycerone phosphate + D-Glyceraldehyde 3-phosphate (R01068, EC 4.1.2.13). Catalysed by fructose-bisphosphate aldolase, class II: N5580_02680, N5580_02685, fbaA (N5580_03310), N5580_09280; fructose-bisphosphate aldolase, class I: fbaB (N5580_05955).
Step 5: Glycerone phosphate <=> D-Glyceraldehyde 3-phosphate. D-Glyceraldehyde 3-phosphate <=> Glycerone phosphate (R01015, EC 5.3.1.1). Catalysed by triosephosphate isomerase (TIM): tpiA (N5580_17765).
Step 6: D-Glyceraldehyde 3-phosphate <=> 3-Phospho-D-glyceroyl phosphate. D-Glyceraldehyde 3-phosphate + Orthophosphate + NAD+ <=> 3-Phospho-D-glyceroyl phosphate + NADH + H+ (R01061, EC 1.2.1.12). Catalysed by glyceraldehyde 3-phosphate dehydrogenase (phosphorylating): gapA (N5580_07745), gap (N5580_20355).
Step 7: 3-Phospho-D-glyceroyl phosphate <=> 3-Phospho-D-glycerate. ATP + 3-Phospho-D-glycerate <=> ADP + 3-Phospho-D-glyceroyl phosphate (R01512, EC 2.7.2.3). Catalysed by phosphoglycerate kinase: pgk (N5580_03305).
Step 8: 3-Phospho-D-glycerate <=> 2-Phospho-D-glycerate. 2-Phospho-D-glycerate <=> 3-Phospho-D-glycerate (R01518, EC 5.4.2.11). Catalysed by 2,3-bisphosphoglycerate-dependent phosphoglycerate mutase: gpmA (N5580_12320); 2,3-bisphosphoglycerate-dependent phosphoglycerate mutase: gpmB (N5580_15535).
Step 9: 2-Phospho-D-glycerate <=> Phosphoenolpyruvate. 2-Phospho-D-glycerate <=> Phosphoenolpyruvate + H2O (R00658, EC 4.2.1.11). Catalysed by enolase 1/2/3: eno (N5580_03580).
Step 10: Phosphoenolpyruvate => Pyruvate. ATP + Pyruvate <=> ADP + Phosphoenolpyruvate (R00200, EC 2.7.1.40). Catalysed by pyruvate kinase: pyk (N5580_07395), pykF (N5580_09760).

Reaction sequence 3:
Step 1: Acetyl-CoA + Oxaloacetate <=> Citrate. Citrate + CoA <=> Acetyl-CoA + H2O + Oxaloacetate (R00351, EC 2.3.3.1). Catalysed by citrate synthase: N5580_12480.
Step 2: Citrate => Isocitrate. Citrate <=> cis-Aconitate + H2O (R01325, EC 4.2.1.3). Catalysed by aconitate hydratase: acnA (N5580_08040); aconitate hydratase 2 / 2-methylisocitrate dehydratase: acnB (N5580_15085). Then: Isocitrate <=> cis-Aconitate + H2O (R01900, EC 4.2.1.3). Catalysed by aconitate hydratase: acnA; aconitate hydratase 2 / 2-methylisocitrate dehydratase: acnB. Alternatively: Citrate <=> Isocitrate (R01324, EC 4.2.1.3). Catalysed by aconitate hydratase: acnA; aconitate hydratase 2 / 2-methylisocitrate dehydratase: acnB.
Step 3: Isocitrate => 2-Oxoglutarate. Isocitrate + NADP+ <=> Oxalosuccinate + NADPH + H+ (R01899, EC 1.1.1.42). Catalysed by isocitrate dehydrogenase: icd (N5580_10610). Then: Oxalosuccinate <=> 2-Oxoglutarate + CO2 (R00268, EC 1.1.1.42). Catalysed by isocitrate dehydrogenase: icd. Alternatively: Isocitrate + NADP+ <=> 2-Oxoglutarate + CO2 + NADPH + H+ (R00267, EC 1.1.1.42). Catalysed by isocitrate dehydrogenase: icd.
Step 4: 2-Oxoglutarate + Enzyme N6-(lipoyl)lysine => [Dihydrolipoyllysine-residue succinyltransferase] S-succinyldihydrolipoyllysine. 2-Oxoglutarate + Thiamin diphosphate <=> 3-Carboxy-1-hydroxypropyl-ThPP + CO2 (R00621, EC 1.2.4.2). Catalysed by 2-oxoglutarate dehydrogenase E1 component: sucA (N5580_12455). Then: 3-Carboxy-1-hydroxypropyl-ThPP + Enzyme N6-(lipoyl)lysine <=> [Dihydrolipoyllysine-residue succinyltransferase] S-succinyldihydrolipoyllysine + Thiamin diphosphate (R03316, EC 1.2.4.2). Catalysed by 2-oxoglutarate dehydrogenase E1 component: sucA. Alternatively: 2-Oxoglutarate + Enzyme N6-(lipoyl)lysine <=> [Dihydrolipoyllysine-residue succinyltransferase] S-succinyldihydrolipoyllysine + CO2 (R01700, EC 1.2.4.2). Catalysed by 2-oxoglutarate dehydrogenase E1 component: sucA.
Step 5: [Dihydrolipoyllysine-residue succinyltransferase] S-succinyldihydrolipoyllysine => Succinyl-CoA + Enzyme N6-(dihydrolipoyl)lysine. Succinyl-CoA + Enzyme N6-(dihydrolipoyl)lysine <=> CoA + [Dihydrolipoyllysine-residue succinyltransferase] S-succinyldihydrolipoyllysine (R02570, EC 2.3.1.61). Catalysed by 2-oxoglutarate dehydrogenase E2 component (dihydrolipoamide succinyltransferase): odhB (N5580_12450).
Step 6: Enzyme N6-(dihydrolipoyl)lysine => Enzyme N6-(lipoyl)lysine. Enzyme N6-(dihydrolipoyl)lysine + NAD+ <=> Enzyme N6-(lipoyl)lysine + NADH + H+ (R07618, EC 1.8.1.4). Catalysed by dihydrolipoyl dehydrogenase: lpdA (N5580_15090).
Step 7: Succinyl-CoA <=> Succinate. ATP + Succinate + CoA <=> ADP + Orthophosphate + Succinyl-CoA (R00405, EC 6.2.1.5). Catalysed by succinyl-CoA synthetase alpha subunit: sucD (N5580_12440); succinyl-CoA synthetase beta subunit: sucC (N5580_12445).
Step 8: Succinate <=> Fumarate. Quinone + Succinate <=> Hydroquinone + Fumarate (R02164, EC 1.3.5.1). Catalysed by succinate dehydrogenase flavoprotein subunit: sdhA (N5580_12465); succinate dehydrogenase iron-sulfur subunit: N5580_12460; succinate dehydrogenase cytochrome b subunit: sdhC (N5580_12475); succinate dehydrogenase membrane anchor subunit: sdhD (N5580_12470).
Step 9: Fumarate <=> (S)-Malate. (S)-Malate <=> Fumarate + H2O (R01082, EC 4.2.1.2). Catalysed by fumarate hydratase, class I: fumA (N5580_10260); fumarate hydratase, class II: fumC (N5580_09450).
Step 10: (S)-Malate => Oxaloacetate. (S)-Malate + NAD+ <=> Oxaloacetate + NADH + H+ (R00342, EC 1.1.1.37). Catalysed by malate dehydrogenase: mdh (N5580_01870). Alternatively: (S)-Malate + Quinone <=> Oxaloacetate + Hydroquinone (R00361, EC 1.1.5.4). Catalysed by malate dehydrogenase (quinone): N5580_00155, mqo (N5580_00515).

Reaction sequence 4:
Step 1: Glycine + Lipoylprotein <=> [Protein]-S8-aminomethyldihydrolipoyllysine + CO2 (R03425, EC 1.4.4.2). Catalysed by glycine cleavage system P protein (glycine dehydrogenase): gcvP (N5580_03390).
Step 2: [Protein]-S8-aminomethyldihydrolipoyllysine + Tetrahydrofolate <=> Dihydrolipoylprotein + 5,10-Methylenetetrahydrofolate + Ammonia (R04125, EC 2.1.2.10). Catalysed by glycine cleavage system T protein (aminomethyltransferase): gcvT (N5580_03380).
Step 3: Dihydrolipoylprotein => Lipoylprotein. Dihydrolipoylprotein + NAD+ <=> Lipoylprotein + NADH + H+ (R03815, EC 1.8.1.4). Catalysed by dihydrolipoyl dehydrogenase: lpdA.
Step 4: From the substrate of step 2: Glycine + Tetrahydrofolate => Ammonia + 5,10-Methylenetetrahydrofolate. Glycine + Tetrahydrofolate + NAD+ <=> 5,10-Methylenetetrahydrofolate + Ammonia + CO2 + NADH + H+ (R01221, EC 1.4.1.27). Catalysed by glycine cleavage system P protein (glycine dehydrogenase): gcvP; dihydrolipoyl dehydrogenase: lpdA; glycine cleavage system T protein (aminomethyltransferase): gcvT; glycine cleavage system H protein: gcvH (N5580_03385).

Reaction sequence 5:
Step 1: 3-Phospho-D-glycerate => 3-Phosphonooxypyruvate. 3-Phospho-D-glycerate + NAD+ <=> 3-Phosphonooxypyruvate + NADH + H+ (R01513, EC 1.1.1.95). Catalysed by D-3-phosphoglycerate dehydrogenase / 2-oxoglutarate reductase: serA (N5580_03340), N5580_15065.
Step 2: 3-Phosphonooxypyruvate => O-Phospho-L-serine. O-Phospho-L-serine + 2-Oxoglutarate <=> 3-Phosphonooxypyruvate + L-Glutamate (R04173, EC 2.6.1.52). Catalysed by phosphoserine aminotransferase: serC (N5580_11560).
Step 3: O-Phospho-L-serine => L-Serine. O-Phospho-L-serine + H2O <=> L-Serine + Orthophosphate (R00582, EC 3.1.3.3). Catalysed by phosphoserine phosphatase: serB (N5580_15585).

Reaction sequence 6:
Step 1: L-Serine => O-Acetyl-L-serine. L-Serine + Acetyl-CoA <=> O-Acetyl-L-serine + CoA (R00586, EC 2.3.1.30). Catalysed by serine O-acetyltransferase: cysE (N5580_17815).
Step 2: O-Acetyl-L-serine + Hydrogen sulfide => L-Cysteine. O-Acetyl-L-serine + Hydrogen sulfide <=> L-Cysteine + Acetate (R00897, EC 2.5.1.47). Catalysed by cysteine synthase: N5580_13640.

Reaction sequence 7:
Step 1: Acetyl-CoA <=> Acetyl phosphate. Acetyl-CoA + Orthophosphate <=> CoA + Acetyl phosphate (R00230, EC 2.3.1.8). Catalysed by phosphate acetyltransferase: pta (N5580_05415).
Step 2: Acetyl phosphate <=> Acetate. ATP + Acetate <=> ADP + Acetyl phosphate (R00315, EC 2.7.2.1). Catalysed by acetate kinase: ackA (N5580_05420).

Reaction sequence 8 (genes listed for only part of it):
Step 1: CO2 + D-Ribulose 1,5-bisphosphate => 3-Phospho-D-glycerate. Reaction R00024. No gene is listed for this step.
Step 2: 3-Phospho-D-glycerate <=> 3-Phospho-D-glyceroyl phosphate. Reaction R01512 (pgk), as in step 7 of reaction sequence 2.
Step 3: 3-Phospho-D-glyceroyl phosphate <=> D-Glyceraldehyde 3-phosphate. Reaction R01061 (gapA, gap), as in step 6 of reaction sequence 2.
Step 4: D-Glyceraldehyde 3-phosphate <=> Glycerone phosphate. Reaction R01015 (tpiA), as in step 5 of reaction sequence 2.
Step 5: D-Glyceraldehyde 3-phosphate + Glycerone phosphate <=> D-Fructose 1,6-bisphosphate. Reaction R01068 (N5580_02680, N5580_02685, fbaA, N5580_09280, fbaB), as in step 4 of reaction sequence 2.
Step 6: D-Fructose 1,6-bisphosphate => D-Fructose 6-phosphate. D-Fructose 1,6-bisphosphate + H2O <=> D-Fructose 6-phosphate + Orthophosphate (R00762, EC 3.1.3.11). Catalysed by fructose-1,6-bisphosphatase II: glpX (N5580_17745); fructose-1,6-bisphosphatase I: fbp (N5580_02100).
Step 7: D-Fructose 6-phosphate + D-Glyceraldehyde 3-phosphate <=> D-Erythrose 4-phosphate + D-Xylulose 5-phosphate. Reaction R01067 (tkt, N5580_09115, N5580_09120, N5580_10335, N5580_10340, N5580_19825, N5580_19830), as in step 8 of reaction sequence 1.
Step 8: D-Erythrose 4-phosphate + Glycerone phosphate => Sedoheptulose 1,7-bisphosphate. Sedoheptulose 1,7-bisphosphate <=> Glycerone phosphate + D-Erythrose 4-phosphate (R01829, EC 4.1.2.13). Catalysed by fructose-bisphosphate aldolase, class II: N5580_02680, N5580_02685, fbaA, N5580_09280; fructose-bisphosphate aldolase, class I: fbaB.
Step 9: From the product of step 7: D-Erythrose 4-phosphate + D-Fructose 6-phosphate <=> Sedoheptulose 7-phosphate + D-Glyceraldehyde 3-phosphate. Reaction R08575 (tal), as in step 7 of reaction sequence 1.
Step 10: From the product of step 8: Sedoheptulose 1,7-bisphosphate => Sedoheptulose 7-phosphate. Reaction R01845. No gene is listed for this step.
Step 11: Sedoheptulose 7-phosphate + D-Glyceraldehyde 3-phosphate <=> D-Ribose 5-phosphate + D-Xylulose 5-phosphate. Reaction R01641 (tkt, N5580_09115, N5580_09120, N5580_10335, N5580_10340, N5580_19825, N5580_19830), as in step 6 of reaction sequence 1.
Step 12: D-Ribose 5-phosphate <=> D-Ribulose 5-phosphate. Reaction R01056 (rpiA), as in step 5 of reaction sequence 1.
Step 13: From the product of step 11: D-Xylulose 5-phosphate <=> D-Ribulose 5-phosphate. Reaction R01529 (rpe), as in step 4 of reaction sequence 1.
Step 14: D-Ribulose 5-phosphate => D-Ribulose 1,5-bisphosphate. ATP + D-Ribulose 5-phosphate <=> ADP + D-Ribulose 1,5-bisphosphate (R01523, EC 2.7.1.19). Catalysed by phosphoribulokinase: N5580_01330.

Reaction sequence 9 (genes listed for only part of it):
Step 1: D-Gluconic acid => 2-Dehydro-3-deoxy-D-gluconate. Reaction R01538. No gene is listed for this step.
Step 2: 2-Dehydro-3-deoxy-D-gluconate => 2-Dehydro-3-deoxy-6-phospho-D-gluconate. ATP + 2-Dehydro-3-deoxy-D-gluconate <=> ADP + 2-Dehydro-3-deoxy-6-phospho-D-gluconate (R01541, EC 2.7.1.45). Catalysed by 2-dehydro-3-deoxygluconokinase: N5580_00100, N5580_17530.
Step 3: 2-Dehydro-3-deoxy-6-phospho-D-gluconate <=> D-Glyceraldehyde 3-phosphate + Pyruvate (R05605, EC 4.1.2.14). Catalysed by 2-dehydro-3-deoxyphosphogluconate aldolase / (4S)-4-hydroxy-2-oxoglutarate aldolase: N5580_07410.
Step 4: D-Glyceraldehyde 3-phosphate <=> 3-Phospho-D-glyceroyl phosphate. Reaction R01061 (gapA, gap), as in step 6 of reaction sequence 2.
Step 5: 3-Phospho-D-glyceroyl phosphate <=> 3-Phospho-D-glycerate. Reaction R01512 (pgk), as in step 7 of reaction sequence 2.

Reaction sequence 10 (genes listed for only part of it):
Step 1: Phosphoenolpyruvate => Oxaloacetate. Orthophosphate + Oxaloacetate <=> H2O + Phosphoenolpyruvate + CO2 (R00345, EC 4.1.1.31). Catalysed by phosphoenolpyruvate carboxylase: ppc (N5580_00300).
Step 2: Oxaloacetate <=> L-Aspartate. Reaction R00355. No gene is listed for this step.
Step 3: L-Aspartate <=> Oxaloacetate. Reaction R00355. No gene is listed for this step.
Step 4: Oxaloacetate => Phosphoenolpyruvate. ATP + Oxaloacetate <=> ADP + Phosphoenolpyruvate + CO2 (R00341, EC 4.1.1.49). Catalysed by phosphoenolpyruvate carboxykinase (ATP): pckA (N5580_01175).

Further reactions:
- Acetyl-CoA => Malonyl-CoA. ATP + Acetyl-CoA + HCO3- <=> ADP + Orthophosphate + Malonyl-CoA (R00742, EC 6.4.1.2). Catalysed by acetyl-CoA carboxylase, biotin carboxylase subunit: accC (N5580_01755); acetyl-CoA carboxylase carboxyl transferase subunit alpha: accA (N5580_14750); acetyl-CoA carboxylase carboxyl transferase subunit beta: accD (N5580_05345); acetyl-CoA carboxylase biotin carboxyl carrier protein: accB (N5580_01760).
- 3-Hydroxypropionyl-CoA => Propenoyl-CoA. 3-Hydroxypropionyl-CoA <=> Propenoyl-CoA + H2O (R03045, EC 4.2.1.17). Catalysed by 3-hydroxyacyl-CoA dehydrogenase / enoyl-CoA hydratase / 3-hydroxybutyryl-CoA epimerase: fadJ (N5580_05240); 3-hydroxyacyl-CoA dehydrogenase / enoyl-CoA hydratase / 3-hydroxybutyryl-CoA epimerase / enoyl-CoA isomerase: fadB (N5580_17195).
- Crotonoyl-CoA <=> (S)-3-Hydroxybutanoyl-CoA. (S)-3-Hydroxybutanoyl-CoA <=> Crotonoyl-CoA + H2O (R03026, EC 4.2.1.17). Catalysed by 3-hydroxyacyl-CoA dehydrogenase / enoyl-CoA hydratase / 3-hydroxybutyryl-CoA epimerase: fadJ; 3-hydroxyacyl-CoA dehydrogenase / enoyl-CoA hydratase / 3-hydroxybutyryl-CoA epimerase / enoyl-CoA isomerase: fadB.
- (S)-3-Hydroxybutanoyl-CoA <=> Acetoacetyl-CoA. (S)-3-Hydroxybutanoyl-CoA + NAD+ <=> Acetoacetyl-CoA + NADH + H+ (R01975, EC 1.1.1.35). Catalysed by 3-hydroxyacyl-CoA dehydrogenase / enoyl-CoA hydratase / 3-hydroxybutyryl-CoA epimerase: fadJ; 3-hydroxyacyl-CoA dehydrogenase / enoyl-CoA hydratase / 3-hydroxybutyryl-CoA epimerase / enoyl-CoA isomerase: fadB.
- Pyruvate => Phosphoenolpyruvate. ATP + Pyruvate + H2O <=> AMP + Phosphoenolpyruvate + Orthophosphate (R00199, EC 2.7.9.2). Catalysed by pyruvate, water dikinase: ppsA (N5580_09825).
- Hydrogen peroxide => Oxygen. 2 Hydrogen peroxide <=> Oxygen + 2 H2O (R00009, EC 1.11.1.6). Catalysed by catalase: N5580_09205, N5580_18890.
- Glycine => L-Serine. 5,10-Methylenetetrahydrofolate + Glycine + H2O <=> Tetrahydrofolate + L-Serine (R00945, EC 2.1.2.1). Catalysed by glycine hydroxymethyltransferase: N5580_04320.
- (S)-Malate <=> Pyruvate. (S)-Malate + NAD+ <=> Pyruvate + CO2 + NADH + H+ (R00214, EC 1.1.1.38). Catalysed by malate dehydrogenase (oxaloacetate-decarboxylating): N5580_05845.
- Acetate => Acetyl-CoA. ATP + Acetate + CoA <=> AMP + Diphosphate + Acetyl-CoA (R00235, EC 6.2.1.1). Catalysed by acetyl-CoA synthetase: acs (N5580_16710).
- 10-Formyltetrahydrofolate => 5,10-Methenyltetrahydrofolate. 5,10-Methenyltetrahydrofolate + H2O <=> 10-Formyltetrahydrofolate + H+ (R01655, EC 3.5.4.9). Catalysed by methylenetetrahydrofolate dehydrogenase (NADP+) / methenyltetrahydrofolate cyclohydrolase: folD (N5580_13355).
- 5,10-Methenyltetrahydrofolate => 5,10-Methylenetetrahydrofolate. 5,10-Methylenetetrahydrofolate + NADP+ <=> 5,10-Methenyltetrahydrofolate + NADPH (R01220, EC 1.5.1.5). Catalysed by methylenetetrahydrofolate dehydrogenase (NADP+) / methenyltetrahydrofolate cyclohydrolase: folD.
- 5,10-Methylenetetrahydrofolate => 5-Methyltetrahydrofolate. 5-Methyltetrahydrofolate + NAD+ <=> 5,10-Methylenetetrahydrofolate + NADH + H+ (R07168, EC 1.5.1.54). Catalysed by methylenetetrahydrofolate reductase (NADH): metF (N5580_17675).
- 3-Oxopropanoate => Acetyl-CoA. 3-Oxopropanoate + CoA + NAD+ <=> Acetyl-CoA + CO2 + NADH + H+ (R00705, EC 1.2.1.18, 1.2.1.27). Catalysed by malonate-semialdehyde dehydrogenase (acetylating) / methylmalonate-semialdehyde dehydrogenase: N5580_00875, N5580_21510.
- 3-Oxopropanoate => Acetyl-CoA. 3-Oxopropanoate + CoA + NADP+ <=> Acetyl-CoA + CO2 + NADPH + H+ (R00706, EC 1.2.1.18). Catalysed by malonate-semialdehyde dehydrogenase (acetylating) / methylmalonate-semialdehyde dehydrogenase: N5580_00875, N5580_21510.
- (S)-Malate <=> Pyruvate + CO2. (S)-Malate + NADP+ <=> Pyruvate + CO2 + NADPH + H+ (R00216, EC 1.1.1.40). Catalysed by malate dehydrogenase (oxaloacetate-decarboxylating)(NADP+): maeB (N5580_04720).
- D-Ribose 5-phosphate <=> 5-Phospho-alpha-D-ribose 1-diphosphate. ATP + D-Ribose 5-phosphate <=> AMP + 5-Phospho-alpha-D-ribose 1-diphosphate (R01049, EC 2.7.6.1). Catalysed by ribose-phosphate pyrophosphokinase: prs (N5580_10210).
- 2-Oxoglutarate <=> L-Glutamate. L-Glutamate + NADP+ + H2O <=> 2-Oxoglutarate + Ammonia + NADPH + H+ (R00248, EC 1.4.1.3). Catalysed by glutamate dehydrogenase (NAD(P)+): N5580_19280, N5580_21280.
- (Z)-But-2-ene-1,2,3-tricarboxylate <=> (2S,3R)-3-Hydroxybutane-1,2,3-tricarboxylate. (2S,3R)-3-Hydroxybutane-1,2,3-tricarboxylate <=> (Z)-But-2-ene-1,2,3-tricarboxylate + H2O (R04425, EC 4.2.1.99). Catalysed by aconitate hydratase 2 / 2-methylisocitrate dehydratase: acnB; aconitate hydratase A / 2-methylisocitrate dehydratase: acnA.
- Pyruvate => Acetyl-CoA. Pyruvate + CoA + NAD+ <=> Acetyl-CoA + CO2 + NADH + H+ (R00209, EC 1.2.1.104). Catalysed by pyruvate dehydrogenase E1 component: aceE (N5580_15100); dihydrolipoyl dehydrogenase: lpdA; pyruvate dehydrogenase E2 component (dihydrolipoyllysine-residue acetyltransferase): aceF (N5580_15095).
- 2-Oxoglutarate => Succinyl-CoA. 2-Oxoglutarate + CoA + NAD+ <=> Succinyl-CoA + CO2 + NADH + H+ (R08549, EC 1.2.1.105). Catalysed by 2-oxoglutarate dehydrogenase E1 component: sucA; dihydrolipoyl dehydrogenase: lpdA; 2-oxoglutarate dehydrogenase E2 component (dihydrolipoamide succinyltransferase): odhB.
- alpha-D-Glucose 6-phosphate <=> beta-D-Fructose 6-phosphate (R02740, EC 5.3.1.9). Catalysed by glucose-6-phosphate isomerase: pgi.
- L-Serine => Ammonia + Pyruvate. L-Serine <=> Pyruvate + Ammonia (R00220, EC 4.3.1.17, 4.3.1.19). Catalysed by L-serine dehydratase: sdaA (N5580_07590); threonine dehydratase: ilvA (N5580_00445).
- Formate => CO2. Formate + NAD+ <=> H+ + CO2 + NADH (R00519, EC 1.17.1.9). Catalysed by formate dehydrogenase major subunit: fdhF (N5580_20280); formate dehydrogenase iron-sulfur subunit: fdxH (N5580_00240); formate dehydrogenase subunit gamma: fdoI (N5580_00235).
- D-Gluconic acid => 6-Phospho-D-gluconate. ATP + D-Gluconic acid <=> ADP + 6-Phospho-D-gluconate (R01737, EC 2.7.1.12). Catalysed by gluconokinase: gntK (N5580_01050).
- Formaldehyde => Formate. S-Formylglutathione + H2O <=> Formate + Glutathione (R00527, EC 3.1.2.12). Catalysed by S-formylglutathione hydrolase: fghA (N5580_05790).
- Formaldehyde => Formate. Formaldehyde + NAD+ + H2O <=> Formate + NADH + H+ (R00604, EC 1.2.1.46). Catalysed by glutathione-independent formaldehyde dehydrogenase: N5580_22355.
- Formaldehyde => Formate. S-(Hydroxymethyl)glutathione + NAD+ <=> S-Formylglutathione + NADH + H+ (R06983, EC 1.1.1.284). Catalysed by S-(hydroxymethyl)glutathione dehydrogenase / alcohol dehydrogenase: N5580_05795.

This pathway is Carbon metabolism - Pantoea piersonii.
KEGG pathway kpie01200
Class: Pathway map

Carbon metabolism is the most basic aspect of life. This map presents an overall view of central carbon metabolism, where the number of carbons is shown for each compound denoted by a circle, excluding a cofactor (CoA, CoM, THF, or THMPT) that is replaced by an asterisk. The map contains carbon utilization pathways of glycolysis (map00010), pentose phosphate pathway (map00030), and citrate cycle (map00020), and six known carbon fixation pathways (map00710 and map00720) as well as some pathways of methane metabolism (map00680). The six carbon fixation pathways are: (1) reductive pentose phosphate cycle (Calvin cycle) in plants and cyanobacteria that perform oxygenic photosynthesis, (2) reductive citrate cycle in photosynthetic green sulfur bacteria and some chemolithoautotrophs, (3) 3-hydroxypropionate bi-cycle in photosynthetic green nonsulfur bacteria, two variants of 4-hydroxybutyrate pathways in Crenarchaeota called (4) hydroxypropionate-hydroxybutyrate cycle and (5) dicarboxylate-hydroxybutyrate cycle, and (6) reductive acetyl-CoA pathway in methanogenic bacteria.

Modules complete in this genome:
- Serine biosynthesis, glycerate-3P => serine (M00020)
- Cysteine biosynthesis, serine => cysteine (M00021)
- Citrate cycle, first carbon oxidation, oxaloacetate => 2-oxoglutarate (M00010)
- Citrate cycle, second carbon oxidation, 2-oxoglutarate => oxaloacetate (M00011)
- Glycolysis, core module involving three-carbon compounds (M00002)
- Pentose phosphate pathway (Pentose phosphate cycle) (M00004)
- PRPP biosynthesis, ribose-5P => PRPP (M00005)
- Pentose phosphate pathway, oxidative phase, glucose-6P => ribulose-5P (M00006)
- Glycolysis (Embden-Meyerhof pathway), glucose => pyruvate (M00001)
- Pentose phosphate pathway, non-oxidative phase, fructose-6P => ribose-5P (M00007)
- Citrate cycle (TCA cycle, Krebs cycle) (M00009)
- Glycine cleavage system (M00621)
- Phosphate acetyltransferase-acetate kinase pathway, acetyl-CoA => acetate (M00579)
- CAM (Crassulacean acid metabolism), dark (M00168)
- Pyruvate oxidation, pyruvate => acetyl-CoA (M00307)
